626929.0 (lanl/friendlyNets): Exchange and demand reactions
Organism: Bacteroides clarus
65 reactions.

Boundary reactions, extracellular space, both ways: H+; Adenosine; Urea; Pb; Deoxyuridine; PPi; Cd2+; Cbl; Inosine; Cytidine; Cu2+; Glycerol-3-phosphate; Thymidine; chromate; NH3; K+; Phosphate; Deoxyadenosine; Zn2+; Uridine; D-Glucose; Deoxycytidine; Dulcose; Spermidine; Xylose; Butyro-betaine; Deoxyguanosine; Putrescine; Glucuronate; XAN; Deoxyinosine; D-Galacturonate; Galactose; Fe2+; BET; Na+; Mn2+; Guanosine; ARSENOBETAINE; Cl-; Hg2+; crotonobetaine; Sulfate; Vitamin B12; L-Rhamnose; L-Lysine; Adenine; Calomide; H2O; Mg; fe3; O2; Methanol; CO2.

Boundary reactions, cytosol, leaves the system: S-Adenosyl-4-methylthio-2-oxobutanoate; Biomass; glycogen(n-1).

Boundary reactions, extracellular space, enters the system: Thiamin; GSH; Co2+; Ca2+; Heme; BIOT; 1,2-Diacyl-sn-glycerol dioctadecanoyl; Chitobiose.